Propanoate metabolism in Corallococcus coralloides DSM 2259
Subsystem of KBase model GCF_000255295.1, a genome-scale metabolic model of Corallococcus coralloides DSM 2259. It holds 6 reactions and 8 genes.
The model file names no subsystems; reactions are grouped by the subsystem or pathway that their identifiers have in BiGG, VMH, KEGG or MetaCyc, so a group may be only a fragment of its pathway.

1. 2-Methyl-3-oxopropanoate:NAD+ oxidoreductase (CoA-propanoylating) (rxn00671_c0), EC 1.2.1.27
   NAD + CoA + 3-Oxo-2-methylpropanoate ⇌ NADH + CO2 + Propionyl-CoA  (cytosol)
   Genes: COCOR_RS00485

2. propanoyl-CoA:oxaloacetate C-propanoyltransferase (thioester-hydrolysing, 1-carboxyethyl-forming) (rxn00679_c0), EC 2.3.3.5, 4.1.3.31
   H2O + Oxaloacetate + Propionyl-CoA → CoA + H+ + 2-Methylcitrate  (cytosol)
   Genes: COCOR_RS37950 and COCOR_RS29480

3. Propanoate:CoA ligase (ADP-forming) (rxn00669_c0), EC 6.2.1.13
   ATP + CoA + Propionate ⇌ ADP + Phosphate + Propionyl-CoA  (cytosol)
   Genes: COCOR_RS04005 and COCOR_RS27555 and COCOR_RS31880 and COCOR_RS04535

4. ATP:propanoate adenylyltransferase (rxn00986_c0), EC 6.2.1.1, 6.2.1.17
   PPi + Propionyladenylate → ATP + Propionate  (cytosol)
   Genes: COCOR_RS31880 and COCOR_RS27555 and COCOR_RS04535

5. ATP:propanoate phosphotransferase (rxn00985_c0), EC 2.7.2.1, 2.7.2.15
   ATP + Propionate ⇌ ADP + Propionyl phosphate  (cytosol)
   Genes: COCOR_RS25730

6. Propionyladenylate:CoA propionyltransferase (rxn00675_c0), EC 6.2.1.1, 6.2.1.17
   CoA + Propionyladenylate → AMP + H+ + Propionyl-CoA  (cytosol)
   Genes: COCOR_RS31880 and COCOR_RS27555 and COCOR_RS04535